Path2Models BMID000000140590: Selenocompound metabolism
Organism: Methylobacterium extorquens (strain CM4 / NCIMB 13688)
10 reactions and 11 genes.
The model assigns no subsystems; reactions are grouped by the KEGG pathway of their KEGG reaction, so a group may be only a fragment of its pathway. Arrows are two-way because the pipeline did not curate directions.

- 2 H(+) + 3 H2O + 3 NADP(+) + hydrogen selenide <-> 5 H(+) + selenous acid + 3 NADPH in the intracellular. Hydrogen selenide:NADP+ oxidoreductase (EC 1.8.1.2, 1.8.1.9), encoded by Mchl_1221 or Mchl_1339 or Mchl_4840.
- H(+) + L-alanine zwitterion + an oxidized electron acceptor + hydrogen selenide <-> AH2 + L-selenocysteine zwitterion in the intracellular. L-selenocysteine selenide-lyase (L-alanine-forming) (EC 4.4.1.16), encoded by Mchl_1338 or Mchl_4348.
- H(+) + O-phosphonato-L-homoserine(2-) + L-selenocysteine zwitterion <-> H(+) + L-selenocystathionine + phosphate in the intracellular. O-phosphorylhomoserine:selenocysteine Se-(3-amino-3-carboxypropyl)transferase (EC 2.5.1.-, 2.5.1.48), encoded by Mchl_3084.
- H(+) + L-selenocystathionine + succinate(2-) <-> L-selenocysteine zwitterion + O-succinyl-L-homoserinate(1-) in the intracellular. O4-succinyl-L-homoserine:L-selenocysteine Se-(3-amino-3-carboxypropyl)transferase (EC 2.5.1.48), encoded by Mchl_3084.
- 2 H(+) + NH4(+) + pyruvate + selenohomocysteine <-> 2 H(+) + L-selenocystathionine + H2O in the intracellular. Selenocystathionine L-homocysteine-lyase (deaminating) (EC 4.4.1.8), encoded by Mchl_4622.
- 2 H(+) + selenic acid + ATP <-> 2 H(+) + diphosphate(3-) + adenosine 5'-phosphoselenate in the intracellular. ATP:selenate adenylyltransferase (EC 2.7.7.4), encoded by Mchl_2508 or Mchl_2509.
- diphosphate(3-) + AMP + Sem-tRNA(Met) <-> L-selenomethionine + ATP + tRNA(Met) in the intracellular. Selenomethionine:tRNAMet ligase (AMP-forming) (EC 6.1.1.10), encoded by Mchl_4558.
- 5 H(+) + L-selenomethionine + tetrahydropteroyltri-L-glutamate(4-) <-> 5 H(+) + selenohomocysteine + 5-methyltetrahydropteroyltri-L-glutamate(4-) in the intracellular. 5-methyltetrahydropteroyltri-L-glutamate:L-selenohomocysteine Se-methyltransferase (EC 2.1.1.13, 2.1.1.14), encoded by Mchl_1882.
- H2O + Se-methyl-L-selenocysteine zwitterion <-> NH4(+) + pyruvate + methylselenol in the intracellular. Se-methyl-L-selenocysteine methaneselenol-lyase (deaminating; pyruvate-forming) (EC 4.4.1.16), encoded by Mchl_1338 or Mchl_4348.
- 2 H2O + 2 NADP(+) + methylselenol <-> 2 H(+) + Methylselenic acid + 2 NADPH in the intracellular. methaneselenol:NADP+ oxidoreductase (EC 1.8.1.9), encoded by Mchl_1221 or Mchl_1339 or Mchl_4840.